One subsystem of lane122s000521_bin.1.s (franciscozorrilla/soil_auxo), a genome-scale metabolic model of an organism or community that the file does not name: 96 reactions and 1 gene.
The model file names no subsystems; reactions are grouped by the subsystem or pathway that their identifiers have in BiGG, VMH, KEGG or MetaCyc, so a group may be only a fragment of its pathway.

1. 23cAMP transport via diffusion (extracellular to periplasm)
   2',3'-Cyclic AMP [extracellular space] <-> 2',3'-Cyclic AMP [periplasm]
   MetaNetX MNXR94718

2. 23cCMP transport via diffusion (extracellular to periplasm)
   2',3'-Cyclic CMP [extracellular space] <-> 2',3'-Cyclic CMP [periplasm]
   MetaNetX MNXR94720

3. 23cGMP transport via diffusion (extracellular to periplasm)
   2',3'-Cyclic GMP [extracellular space] <-> 2',3'-Cyclic GMP [periplasm]
   MetaNetX MNXR94721

4. 23cUMP transport via diffusion (extracellular to periplasm)
   2',3'-Cyclic UMP [extracellular space] <-> 2',3'-Cyclic UMP [periplasm]
   MetaNetX MNXR94726

5. Acetoacetate transport via diffusion (extracellular to periplasm)
   Acetoacetate [extracellular space] <-> Acetoacetate [periplasm]
   Rhea 29751, 29752; MetaNetX MNXR95208

6. N-Acetyl-D-glucosamine transport via diffusion (extracellular to periplasm)
   N-Acetyl-D-glucosamine [extracellular space] <-> N-Acetyl-D-glucosamine [periplasm]
   MetaNetX MNXR95252

7. Acetate transport via diffusion (extracellular to periplasm)
   Acetate [extracellular space] <-> Acetate [periplasm]
   Genes: NODE_3_length_441770_cov_111_483598_84
   Rhea 27814, 27815; MetaNetX MNXR95431

8. D-alanyl-D-alanine (DalaDala) transport via diffusion (extracellular to periplasm)
   D-Alanyl-D-alanine [extracellular space] <-> D-Alanyl-D-alanine [periplasm]
   MetaNetX MNXR95679

9. GlcNAc-anhMurNAc transport via diffusion (extracellular to periplasm)
   N-Acetyl-D-glucosamine(anhydrous)N-Acetylmuramic acid [extracellular space] <-> N-Acetyl-D-glucosamine(anhydrous)N-Acetylmuramic acid [periplasm]
   MetaNetX MNXR95839

10. L-arginine transport via diffusion (extracellular to periplasm)
   L-Arginine [extracellular space] <-> L-Arginine [periplasm]
   Rhea 32143, 32144; MetaNetX MNXR95951

11. Arsenite transport via diffusion (extracellular to periplasm)
   Arsenite [extracellular space] <-> Arsenite [periplasm]
   MetaNetX MNXR96073

12. L-aspartate transport via diffusion (extracellular to periplasm)
   L-Aspartate [extracellular space] <-> L-Aspartate [periplasm]
   MetaNetX MNXR96107

13. Beta-alanine transport via diffusion (extracellular to periplasm)
   Beta-Alanine [extracellular space] <-> Beta-Alanine [periplasm]
   MetaNetX MNXR95682

14. Butanesulfonate transport via diffusion (extracellular to periplasm)
   Butanesulfonate [extracellular space] <-> Butanesulfonate [periplasm]
   Genes: NODE_3_length_441770_cov_111_483598_84
   MetaNetX MNXR96351

15. Butyrate transport via diffusion (extracellular to periplasm)
   Butyrate (n-C4:0) [extracellular space] <-> Butyrate (n-C4:0) [periplasm]
   Genes: NODE_3_length_441770_cov_111_483598_84
   MetaNetX MNXR96352

16. Calcium (Ca+2) transport via diffusion (extracellular to periplasm), EC 3.6.3.8
   Calcium [extracellular space] <-> Calcium [periplasm]
   Genes: NODE_3_length_441770_cov_111_483598_84
   Rhea 29671, 29672; MetaNetX MNXR96436

17. Cadmium (Cd+2) transport via diffusion (extracellular to periplasm)
   Cadmium [extracellular space] <-> Cadmium [periplasm]
   Genes: NODE_3_length_441770_cov_111_483598_84
   Rhea 28707, 28708; MetaNetX MNXR96499

18. L-Cysteinylglycine transport via diffusion (extracellular to periplasm)
   Cys Gly [extracellular space] <-> Cys Gly [periplasm]
   MetaNetX MNXR96658

19. Chloride (Cl-1) transport via diffusion (extracellular to periplasm)
   Chloride [extracellular space] <-> Chloride [periplasm]
   Genes: NODE_3_length_441770_cov_111_483598_84
   Rhea 29823, 29824; MetaNetX MNXR96797

20. CO2 transport via diffusion (extracellular to periplasm)
   CO2 [extracellular space] <-> CO2 [periplasm]
   Genes: NODE_3_length_441770_cov_111_483598_84 (can also be spontaneous)
   MetaNetX MNXR96810

21. Cobalt (Co+2) transport via diffusion (extracellular to periplasm)
   Co2+ [extracellular space] <-> Co2+ [periplasm]
   Genes: NODE_3_length_441770_cov_111_483598_84
   Rhea 28578, 28579; MetaNetX MNXR96821

22. Copper (Cu+2) transport via diffusion (extracellular to periplasm)
   Copper [extracellular space] <-> Copper [periplasm]
   Genes: NODE_3_length_441770_cov_111_483598_84
   Rhea 28703, 28704; MetaNetX MNXR96951

23. Copper (Cu+1) transport via diffusion (extracellular to periplasm)
   Cu+ [extracellular space] <-> Cu+ [periplasm]
   Genes: NODE_3_length_441770_cov_111_483598_84
   MetaNetX MNXR96954

24. Cyanide transport via diffusion (extracellular to periplasm)
   Hydrogen cyanide [extracellular space] <-> Hydrogen cyanide [periplasm]
   MetaNetX MNXR96957

25. L-cysteine transport via diffusion (extracellular to periplasm)
   L-Cysteine [extracellular space] <-> L-Cysteine [periplasm]
   Rhea 29655, 29656; MetaNetX MNXR97029

26. Decanoate transport via diffusion (extracellular to periplasm)
   Decanoate (n-C10:0) [extracellular space] <-> Decanoate (n-C10:0) [periplasm]
   MetaNetX MNXR97181

27. D-serine transport via diffusion (extracellular to periplasm)
   D-Serine [extracellular space] <-> D-Serine [periplasm]
   Rhea 29455, 29456; MetaNetX MNXR97799

28. D-lactate transport via diffusion (extracellular to periplasm)
   D-Lactate [extracellular space] <-> D-Lactate [periplasm]
   MetaNetX MNXR97840

29. Ethanesulfonate transport via diffusion (extracellular to periplasm)
   Ethanesulfonate [extracellular space] <-> Ethanesulfonate [periplasm]
   Genes: NODE_3_length_441770_cov_111_483598_84
   MetaNetX MNXR97978

30. Ethanol transport via diffusion (extracellular to periplasm)
   Ethanol [extracellular space] <-> Ethanol [periplasm]
   Genes: NODE_3_length_441770_cov_111_483598_84
   Rhea 35267, 35268; MetaNetX MNXR97980

31. Iron (II) transport via diffusion (extracellular to periplasm)
   Fe2+ [extracellular space] <-> Fe2+ [periplasm]
   Genes: NODE_3_length_441770_cov_111_483598_84
   Rhea 28486, 28487; MetaNetX MNXR99505

32. Iron (III) transport via diffusion (extracellular to periplasm)
   Iron (Fe3+) [extracellular space] <-> Iron (Fe3+) [periplasm]
   Genes: NODE_3_length_441770_cov_111_483598_84
   Rhea 34971, 34972; MetaNetX MNXR99522

33. Formate transport via diffusion (extracellular to periplasm)
   Formate [extracellular space] <-> Formate [periplasm]
   Genes: NODE_3_length_441770_cov_111_483598_84
   Rhea 29679, 29680; MetaNetX MNXR99620

34. D-fructose transport via diffusion (extracellular to periplasm)
   D-Fructose [extracellular space] <-> D-Fructose [periplasm]
   MetaNetX MNXR99663

35. Glycero-3-phosphocholine transport via diffusion (extracellular to periplasm)
   Sn-Glycero-3-phosphocholine [extracellular space] <-> Sn-Glycero-3-phosphocholine [periplasm]
   Rhea 32911, 32912; MetaNetX MNXR99874

36. Glycero-3-phosphoethanolamine transport via diffusion (extracellular to periplasm)
   Sn-Glycero-3-phosphoethanolamine [extracellular space] <-> Sn-Glycero-3-phosphoethanolamine [periplasm]
   MetaNetX MNXR99884

37. D-glucuronat transport via diffusion (extracellular to periplasm)
   D-Glucuronate [extracellular space] <-> D-Glucuronate [periplasm]
   Genes: NODE_3_length_441770_cov_111_483598_84
   MetaNetX MNXR100235

38. Glucose transport via diffusion (extracellular to periplasm)
   D-Glucose [extracellular space] <-> D-Glucose [periplasm]
   MetaNetX MNXR100188

39. L-glutamine transport via diffusion (extracellular to periplasm)
   L-Glutamine [extracellular space] <-> L-Glutamine [periplasm]
   MetaNetX MNXR100259

40. L-glutamate transport via diffusion (extracellular to periplasm)
   L-Glutamate [extracellular space] <-> L-Glutamate [periplasm]
   MetaNetX MNXR100301

41. Glycine betaine transport via diffusion (extracellular to periplasm)
   Glycine betaine [extracellular space] <-> Glycine betaine [periplasm]
   Rhea 28943, 28944; MetaNetX MNXR100317

42. Glycolate transport via diffusion (extracellular to periplasm)
   Glycolate [extracellular space] <-> Glycolate [periplasm]
   Rhea 29447, 29448; MetaNetX MNXR100333

43. Glycerol transport via diffusion (extracellular to periplasm)
   Glycerol [extracellular space] <-> Glycerol [periplasm]
   Genes: NODE_3_length_441770_cov_111_483598_84
   Rhea 29675, 29676; MetaNetX MNXR100343

44. Glycine transport via diffusion (extracellular to periplasm)
   Glycine [extracellular space] <-> Glycine [periplasm]
   MetaNetX MNXR100371

45. H2O transport via diffusion (extracellular to periplasm)
   H2O [extracellular space] <-> H2O [periplasm]
   Genes: NODE_3_length_441770_cov_111_483598_84 (can also be spontaneous)
   Rhea 29667, 29668; MetaNetX MNXR98641

46. Hydrogen transport via diffusion (extracellular to periplasm)
   Hydrogen [extracellular space] <-> Hydrogen [periplasm]
   Genes: NODE_3_length_441770_cov_111_483598_84
   MetaNetX MNXR100495

47. Mercury (Hg+2) transport via diffusion (extracellular to periplasm)
   Mercury charged 2 [extracellular space] <-> Mercury charged 2 [periplasm]
   Rhea 32815, 32816; MetaNetX MNXR100625

48. L-histidine transport via diffusion (extracellular to periplasm)
   L-Histidine [extracellular space] <-> L-Histidine [periplasm]
   MetaNetX MNXR100649

49. Hexanoate transport via diffusion (extracellular to periplasm)
   Hexanoate (n-C6:0) [extracellular space] <-> Hexanoate (n-C6:0) [periplasm]
   MetaNetX MNXR100750

50. Hypoxanthine transport via diffusion (extracellular to periplasm)
   Hypoxanthine [extracellular space] <-> Hypoxanthine [periplasm]
   Genes: NODE_3_length_441770_cov_111_483598_84
   MetaNetX MNXR100749

51. Proton transport via diffusion (extracellular to periplasm)
   H+ [extracellular space] <-> H+ [periplasm]
   Genes: NODE_3_length_441770_cov_111_483598_84
   Rhea 34979, 34980; MetaNetX MNXR100765

52. L-isoleucine transport via diffusion (extracellular to periplasm)
   L-Isoleucine [extracellular space] <-> L-Isoleucine [periplasm]
   Genes: NODE_3_length_441770_cov_111_483598_84
   MetaNetX MNXR100824

53. Isethionate transport via diffusion (extracellular to periplasm)
   Isethionic acid [extracellular space] <-> Isethionic acid [periplasm]
   Genes: NODE_3_length_441770_cov_111_483598_84
   MetaNetX MNXR100881

54. Potassium transport via diffusion (extracellular to periplasm)
   Potassium [extracellular space] <-> Potassium [periplasm]
   Genes: NODE_3_length_441770_cov_111_483598_84
   Rhea 29463, 29464; MetaNetX MNXR100950

55. L-alanyl-L-glutamate transport via diffusion (extracellular to periplasm)
   L-alanine-L-glutamate [extracellular space] <-> L-alanine-L-glutamate [periplasm]
   Rhea 35135, 35136; MetaNetX MNXR101005

56. L-leucine transport via diffusion (extracellular to periplasm)
   L-Leucine [extracellular space] <-> L-Leucine [periplasm]
   Genes: NODE_3_length_441770_cov_111_483598_84
   MetaNetX MNXR101057

57. L-lysine transport via diffusion (extracellular to periplasm)
   L-Lysine [extracellular space] <-> L-Lysine [periplasm]
   Genes: NODE_3_length_441770_cov_111_483598_84
   MetaNetX MNXR101269

58. L-lactate transport via diffusion (extracellular to periplasm)
   L-Lactate [extracellular space] <-> L-Lactate [periplasm]
   Rhea 34987, 34988; MetaNetX MNXR100999

59. Melibiose transport via diffusion (extracellular to periplasm)
   Melibiose [extracellular space] <-> Melibiose [periplasm]
   MetaNetX MNXR138589

60. Methanol transport via diffusion (extracellular to periplasm)
   Methanol [extracellular space] <-> Methanol [periplasm]
   Genes: NODE_3_length_441770_cov_111_483598_84 (can also be spontaneous)
   Rhea 34871, 34872; MetaNetX MNXR101464

61. L-methionine transport via diffusion (extracellular to periplasm)
   L-Methionine [extracellular space] <-> L-Methionine [periplasm]
   MetaNetX MNXR101493

62. Magnesium (Mg+2) transport via diffusion (extracellular to periplasm)
   Magnesium [extracellular space] <-> Magnesium [periplasm]
   Genes: NODE_3_length_441770_cov_111_483598_84
   Rhea 29827, 29828; MetaNetX MNXR101507

63. Manganese (Mn+2) transport via diffusion (extracellular to periplasm)
   Manganese [extracellular space] <-> Manganese [periplasm]
   Genes: NODE_3_length_441770_cov_111_483598_84
   Rhea 28699, 28700; MetaNetX MNXR101670

64. Molybdate transport via diffusion (extracellular to periplasm)
   Molybdate [extracellular space] <-> Molybdate [periplasm]
   Genes: NODE_3_length_441770_cov_111_483598_84
   Rhea 34907, 34908; MetaNetX MNXR101690

65. Methanesulfonate transport via diffusion (extracellular to periplasm)
   Methanesulfonate [extracellular space] <-> Methanesulfonate [periplasm]
   Genes: NODE_3_length_441770_cov_111_483598_84
   MetaNetX MNXR101742

66. Sodium transport via diffusion (extracellular to periplasm)
   Sodium [extracellular space] <-> Sodium [periplasm]
   Genes: NODE_3_length_441770_cov_111_483598_84
   Rhea 34963, 34964; MetaNetX MNXR101804

67. Ammonia transport via diffusion (extracellular to periplasm)
   Ammonium [extracellular space] <-> Ammonium [periplasm]
   Genes: NODE_3_length_441770_cov_111_483598_84 (can also be spontaneous)
   Rhea 28747, 28748; MetaNetX MNXR101950

68. Nickel transport via diffusion (extracellular to periplasm)
   Nickel [extracellular space] <-> Nickel [periplasm]
   Genes: NODE_3_length_441770_cov_111_483598_84
   Rhea 29831, 29832; MetaNetX MNXR101958

69. NMN transport via diffusion (extracellular to periplasm)
   NMN [extracellular space] <-> NMN [periplasm]
   Rhea 28482, 28483; MetaNetX MNXR101972

70. Nitrite transport via diffusion (extracellular to periplasm)
   Nitrite [extracellular space] <-> Nitrite [periplasm]
   Genes: NODE_3_length_441770_cov_111_483598_84
   Rhea 28983, 28984; MetaNetX MNXR101912

71. Nitrate transport via diffusion (extracellular to periplasm)
   Nitrate [extracellular space] <-> Nitrate [periplasm]
   Genes: NODE_3_length_441770_cov_111_483598_84
   Rhea 34923, 34924; MetaNetX MNXR101992

72. Nitric oxide transport via diffusion (extracellular to periplasm)
   Nitric oxide [extracellular space] <-> Nitric oxide [periplasm]
   MetaNetX MNXR101998

73. Oxygen transport via diffusion (extracellular to periplasm)
   O2 [extracellular space] <-> O2 [periplasm]
   Genes: none (spontaneous)
   MetaNetX MNXR102090

74. Octanoate transport via diffusion (extracellular to periplasm)
   Octanoate (n-C8:0) [extracellular space] <-> Octanoate (n-C8:0) [periplasm]
   Rhea 29759, 29760; MetaNetX MNXR99126

75. Ornithine transport via diffusion (extracellular to periplasm)
   Ornithine [extracellular space] <-> Ornithine [periplasm]
   MetaNetX MNXR102223

76. Phosphate transport via diffusion (extracellular to periplasm)
   Phosphate [extracellular space] <-> Phosphate [periplasm]
   Genes: NODE_3_length_441770_cov_111_483598_84
   Rhea 32823, 32824; MetaNetX MNXR102871

77. Pantothenate transport via diffusion (extracellular to periplasm)
   (R)-Pantothenate [extracellular space] <-> (R)-Pantothenate [periplasm]
   Rhea 34975, 34976; MetaNetX MNXR103051

78. Propionate transport via diffusion
   Propionate (n-C3:0) [extracellular space] <-> Propionate (n-C3:0) [periplasm]
   Genes: NODE_3_length_441770_cov_111_483598_84
   MetaNetX MNXR103094

79. Phosphonate transport via diffusion (extracellular to periplasm)
   Phosphonate [extracellular space] <-> Phosphonate [periplasm]
   MetaNetX MNXR103151

80. L-Prolinylglycine transport via diffusion (extracellular to periplasm)
   L-Prolinylglycine [extracellular space] <-> L-Prolinylglycine [periplasm]
   MetaNetX MNXR103191

81. Putrescine transport via diffusion (extracellular to periplasm)
   Putrescine [extracellular space] <-> Putrescine [periplasm]
   MetaNetX MNXR103339

82. Pyruvate transport via diffusion (extracellular to periplasm)
   Pyruvate [extracellular space] <-> Pyruvate [periplasm]
   Genes: NODE_3_length_441770_cov_111_483598_84
   MetaNetX MNXR103384

83. Ribose transport via diffusion (extracellular to periplasm)
   D-Ribose [extracellular space] <-> D-Ribose [periplasm]
   MetaNetX MNXR104036

84. Selenate transport via diffusion (extracellular to periplasm)
   Selenate [extracellular space] <-> Selenate [periplasm]
   Rhea 34887, 34888; MetaNetX MNXR104327

85. L-serine transport via diffusion (extracellular to periplasm)
   L-Serine [extracellular space] <-> L-Serine [periplasm]
   Rhea 35031, 35032; MetaNetX MNXR104354

86. Selenite transport via diffusion (extracellular to periplasm)
   Selenite [extracellular space] <-> Selenite [periplasm]
   Rhea 34891, 34892; MetaNetX MNXR104325

87. Sulfite transport via diffusion (extracellular to periplasm)
   Sulfite [extracellular space] <-> Sulfite [periplasm]
   Genes: NODE_3_length_441770_cov_111_483598_84
   MetaNetX MNXR104460

88. Sulfate transport via diffusion (extracellular to periplasm)
   Sulfate [extracellular space] <-> Sulfate [periplasm]
   Genes: NODE_3_length_441770_cov_111_483598_84
   Rhea 34983, 34984; MetaNetX MNXR104469

89. Sulfoaceate transport via diffusion (extracellular to periplasm)
   Sulfoacetate [extracellular space] <-> Sulfoacetate [periplasm]
   Genes: NODE_3_length_441770_cov_111_483598_84
   MetaNetX MNXR104646

90. Taurine transport via diffusion (extracellular to periplasm)
   Taurine [extracellular space] <-> Taurine [periplasm]
   Genes: NODE_3_length_441770_cov_111_483598_84
   MetaNetX MNXR104733

91. Thiocyanate transport via diffusion (extracellular to periplasm)
   Thiocyanate [extracellular space] <-> Thiocyanate [periplasm]
   MetaNetX MNXR104749

92. Thymidine transport via diffusion (extracellular to periplasm)
   Thymidine [extracellular space] <-> Thymidine [periplasm]
   MetaNetX MNXR104821

93. L-threonine transport via diffusion (extracellular to periplasm)
   L-Threonine [extracellular space] <-> L-Threonine [periplasm]
   Rhea 35019, 35020; MetaNetX MNXR104852

94. Thiosulfate transport via diffusion (extracellular to periplasm)
   Thiosulfate [extracellular space] <-> Thiosulfate [periplasm]
   Genes: NODE_3_length_441770_cov_111_483598_84
   Rhea 32807, 32808; MetaNetX MNXR104966

95. L-valine transport via diffusion (extracellular to periplasm)
   L-Valine [extracellular space] <-> L-Valine [periplasm]
   Genes: NODE_3_length_441770_cov_111_483598_84
   Rhea 29703, 29704; MetaNetX MNXR105190

96. Zinc (Zn+2) transport via diffusion (extracellular to periplasm)
   Zinc [extracellular space] <-> Zinc [periplasm]
   Genes: NODE_3_length_441770_cov_111_483598_84
   Rhea 29351, 29352; MetaNetX MNXR105280

Subsystem: Transport, Outer Membrane Porin